# Nitrogen cycle - Enterobacter cloacae subsp. dissolvens SDM
KEGG pathway enl01310
Organism: Enterobacter cloacae subsp. dissolvens SDM (Prokaryotes > Bacteria > Enterobacteria > Enterobacter)
Genes are placed on KEGG's reference pathway by orthology. The organism may not use every step.
Only part of this genome's gene assignments is listed here.
Class: Pathway map

This map is essentially the same as map00910 Nitrogen metabolism, but an emphasis here is how chemical compounds are transformed as a biogeochemical cycle and how different microorganisms are involved in specific transformation processes represented by KEGG module M numbers. They include: nitrogen fixation of converting atmospheric nitrogen to ammonia by diazotrophs, such as Rhizobium and Klebsiella, nitrification or oxidation of ammonia to nitrite and nitrate by denitrifying bacteria, such as Nitrosospira, denitrification or reduction of nitrate ultimately to molecular nitrogen by denitrifying bacteria, such as Pseudomonas, dissimilatory nitrate reduction from nitrate to ammonia by many bacteria including Enterobacteria, and annamox or anaerobic ammonium oxidation for conversion of nitrite and ammonium ion directly to molecular nitrogen by certain Planctomycetota. In the nitrogen cycle, eukaryotes are involved only in the energy-consuming assimilatory nitrate reduction. More details of organism groups responsible for each transformation step can be viewed from Taxonomy mapping.

Dissimilatory nitrate reduction, nitrate => ammonia (module M00530, complete in this genome):
Step 1: Nitrate => Nitrite. Nitrite + Acceptor + H2O <=> Nitrate + Reduced acceptor (R00798, EC 1.7.99.-). Catalysed by nitrate reductase / nitrite oxidoreductase, alpha subunit: narZ (A3UG_11795), narG (A3UG_13070); nitrate reductase / nitrite oxidoreductase, beta subunit: narY (A3UG_11800), narH (A3UG_13065); assimilatory nitrate reductase catalytic subunit: A3UG_13095; nitrate reductase gamma subunit: A3UG_11810, narI (A3UG_13055). Alternatively: Nitrate + Hydroquinone <=> Nitrite + Quinone + H2O (R09497, EC 1.7.5.1). Catalysed by nitrate reductase / nitrite oxidoreductase, alpha subunit: narZ, narG; nitrate reductase / nitrite oxidoreductase, beta subunit: narY, narH; nitrate reductase gamma subunit: A3UG_11810, narI.
Step 2: Nitrite => Ammonia. Ammonia + 3 NAD+ + 2 H2O <=> Nitrite + 3 NADH + 3 H+ (R00787, EC 1.7.1.15, 1.7.1.4). Catalysed by nitrite reductase [NAD(P)H]: A3UG_13100; nitrite reductase (NADH) small subunit: nirD (A3UG_21080).

Modules complete in this genome:
  Assimilatory nitrate reduction, nitrate => ammonia (M00531)
  Dissimilatory nitrate reduction, nitrate => ammonia (M00530)
